Unassigned in Homo sapiens (part 1 of 2)
Subsystem of Recon205_20150128 (opencobra/cobratoolbox), a genome-scale metabolic model of Homo sapiens. It holds 169 reactions and 96 genes.

1. R group phosphotase 1 (R_group_phosphotase_1)
   ATP + CoA + R total => AMP + Diphosphate + R total Coenzyme A  (cytosol)

2. R group phosphotase 2 (R_group_phosphotase_2)
   ATP + CoA + R total 2 position => AMP + Diphosphate + R total 2 coenzyme A  (cytosol)

3. R group phosphotase 3 (R_group_phosphotase_3)
   ATP + CoA + R total 3 position => AMP + Diphosphate + R total 3 Coenzyme A  (cytosol)

4. Acetate:CoA ligase (AMP-forming) Pyruvate metabolism EC:6.2.1.1 (r0097)
   ATP + H+ + acetate => Diphosphate + Acetyl adenylate  (cytosol)
   Genes: ACSS2 or ACSS1
   Evidence: PMID 10843999, 14086739, 238571, 2901103

5. Acetyl adenylate:CoA ligase (AMP-forming) Pyruvate metabolism EC:6.2.1.1 (r0068)
   CoA + Acetyl adenylate => H+ + AMP + Acetyl-CoA  (cytosol)
   Genes: ACSS2 or ACSS1
   Evidence: PMID 10843999, 14086739, 238571, 2901103

6. Succinyl-CoA:glycine C-succinyl-transferase(decarboxylating) EC:2.3.1.37 (r0196)
   Glycine + Succinyl-CoA <=> CoA + 2-Amino-3-oxoadipate  (mitochondrion)
   Genes: ALAS1 or ALAS2
   Evidence: PMID 7592562

7. Succinyl-CoA:glycine C-succinyl-transferase(decarboxylating) EC:2.3.1.37 (r0517)
   H+ + 2-Amino-3-oxoadipate <=> CO2 + 5-Amino-4-oxopentanoate  (mitochondrion)
   Genes: ALAS1 or ALAS2
   Evidence: PMID 7592562

8. Glycerone phosphate phosphohydrolase (alkaline optimum) EC:3.1.3.1 (r0242)
   H2O + Dihydroxyacetone phosphate <=> phosphate + glycerone  (extracellular space)
   Genes: ALPL
   Evidence: PMID 1730777, 3042787

9. Glycerol:NADP+ oxidoreductase Glycerolipid metabolism EC:1.1.1.72 EC:1.1.1.2 (r0246)
   NADP+ + Glycerol => H+ + NADPH + D-Glyceraldehyde  (mitochondrion)
   Genes: AKR1B1 or AKR1A1
   Evidence: PMID 11716357, 6753936, 6815419, 8916913, 9693960

10. D-Glyceraldehyde:NAD+ oxidoreductase Glycerolipid metabolism EC:1.2.1.3 (r0393)
   H2O + NAD+ + D-Glyceraldehyde => 2 H+ + NADH + D-glycerate  (mitochondrion)
   Genes: ALDH3A2 or ALDH2 or ALDH1B1 or ALDH9A1 or ALDH7A1
   Evidence: PMID 12705826, 170276, 6189823, 6285247, 8155713

11. ATP:(R)-glycerate 3-phosphotransferase Glycine, serine and threonine metabolism EC:2.7.1.31 (r0340)
   ATP + D-glycerate => H+ + ADP + 3-Phospho-D-glycerate  (mitochondrion)
   Genes: GLYCTK
   Evidence: PMID 16753811, 216417, 2537226, 6252205

12. CMP-N-acetylneuraminate,ferrocytochrome-b5:oxygen oxidoreductase (N-acetyl-hydroxylating) Aminosugars metabolism EC:1.14.18.2 (r0267)
   O2 + H+ + NADH + CMP-N-acetyl-beta-neuraminate(2-) <=> H2O + NAD+ + (2R,4S,5R,6R)-2-[({[(2R,3S,4R,5R)-5-(4-amino-2-oxo-1,2-dihydropyrimidin-1-yl)-3,4-dihydroxyoxolan-2-yl]methoxy}phosphinato)oxy]-4-hydroxy-5-(2-hydroxyacetamido)-6-[(1R,2R)-1,2,3-trihydroxypropyl]oxane-2-carboxylate  (cytosol)
   Genes: CMAHP
   Evidence: PMID 11211935, 2249689, 8112313

13. cytidine monophospho-N-acetylneuraminic acid hydroxylase  EC:1.14.18.2 (r0268)
   O2 + H+ + NADPH + CMP-N-acetyl-beta-neuraminate(2-) <=> H2O + NADP+ + (2R,4S,5R,6R)-2-[({[(2R,3S,4R,5R)-5-(4-amino-2-oxo-1,2-dihydropyrimidin-1-yl)-3,4-dihydroxyoxolan-2-yl]methoxy}phosphinato)oxy]-4-hydroxy-5-(2-hydroxyacetamido)-6-[(1R,2R)-1,2,3-trihydroxypropyl]oxane-2-carboxylate  (cytosol)
   Genes: CMAHP
   Evidence: PMID 10052592, 1964451, 2249689

14. CTP:N-acylneuraminate cytidylyltransferase Aminosugars metabolism EC:2.7.7.43 (r0668)
   CTP + NeuNGc <=> Diphosphate + (2R,4S,5R,6R)-2-[({[(2R,3S,4R,5R)-5-(4-amino-2-oxo-1,2-dihydropyrimidin-1-yl)-3,4-dihydroxyoxolan-2-yl]methoxy}phosphinato)oxy]-4-hydroxy-5-(2-hydroxyacetamido)-6-[(1R,2R)-1,2,3-trihydroxypropyl]oxane-2-carboxylate  (cytosol)
   Genes: CMAS
   Evidence: PMID 1577759, 422125, 4288894, 4803836, 9689047

15. citrate hydro-lyase Citrate cycle (TCA cycle) / Glyoxylate and dicarboxylate metabolism EC:4.2.1.4 (r0317)
   Citrate <=> H2O + cis-aconitate(3-)  (mitochondrion)
   Genes: ACO2 or ACO1
   Evidence: PMID 15263083, 16511074

16. isocitrate hydro-lyase Citrate cycle (TCA cycle) / Glyoxylate and dicarboxylate metabolism EC:4.2.1.3 (r0426)
   Isocitrate <=> H2O + cis-aconitate(3-)  (mitochondrion)
   Genes: ACO2 or ACO1
   Evidence: PMID 15263083, 16511074

17. Propanoate:CoA ligase (AMP-forming) Propanoate metabolism EC:6.2.1.1 EC:6.2.1.17 (r0318)
   ATP + H+ + propionate => Diphosphate + Propinol adenylate  (cytosol)
   Genes: ACSS3 or ACSS2 or ACSS1
   Evidence: PMID 10843999, 1924964, 2009071, 2884217, 7341659 Closed in the default model.

18. Propinol adenylate:CoA ligase (AMP-forming) Propanoate metabolism EC:6.2.1.17 EC:6.2.1.1 (r0220)
   CoA + Propinol adenylate => 2 H+ + AMP + Propanoyl-CoA  (cytosol)
   Genes: ACSS3 or ACSS2 or ACSS1
   Evidence: PMID 10843999, 1924964, 2009071, 2884217, 7341659 Closed in the default model.

19. Propanoate:CoA ligase (AMP-forming) Propanoate metabolism EC:6.2.1.1 EC:6.2.1.17 (r0319)
   H+ + ATP + propionate => Diphosphate + Propinol adenylate  (mitochondrion)
   Genes: ACSS3 or ACSS2 or ACSS1
   Evidence: PMID 10843999, 1924964, 2009071, 2884217, 7341659 Closed in the default model.

20. Propinol adenylate:CoA ligase (AMP-forming) Propanoate metabolism EC:6.2.1.17 (r0221)
   CoA + Propinol adenylate => 2 H+ + Propanoyl-CoA + AMP  (mitochondrion)
   Genes: ACSS3 or ACSS2 or ACSS1
   Evidence: PMID 10843999, 1924964, 2009071, 2884217, 7341659 Closed in the default model.

21. Propanoyl-CoA:(acceptor) 2,3-oxidoreductase beta-Alanine metabolism EC:1.3.3.6 EC:1.3.99.3 (r0683)
   Propanoyl-CoA + ubiquinone-10 => Ubiquinol-10 + acryloyl-CoA(4-)  (mitochondrion)
   Genes: ACADM
   Evidence: PMID 10502673, 3597357, 4062874

22. Lactose 6-phosphate galactohydrolase Galactose metabolism EC:3.2.1.23 (r0380)
   H2O + Lactose-6P => 2 H+ + phosphate + Lactose  (extracellular space)
   Genes: GLB1
   Evidence: PMID 3109378 Closed in the default model.

23. pyruvate:[dihydrolipoyllysine-residue acetyltransferase]-lipoyllysine 2-oxidoreductase (decarboxylating, acceptor-acetylating) EC:1.2.4.1 (r0383)
   H+ + pyruvate + lipoamide => CO2 + S-Acetyldihydrolipoamide  (mitochondrion)
   Genes: (PDHA1 and PDHB) or PDHA2
   Evidence: PMID 18032470, 2323578, 2748588

24. acetyl-CoA:enzyme N6-(dihydrolipoyl)lysine S-acetyltransferase Glycolysis / Gluconeogenesis / Alanine and aspartate metabolism / Pyruvate metabolism EC:2.3.1.12 (r0555)
   CoA + S-Acetyldihydrolipoamide => Acetyl-CoA + dihydrolipoamide  (mitochondrion)
   Genes: DLAT
   Evidence: PMID 12108679, 14741190

25. succinyl-CoA:enzyme N6-(dihydrolipoyl)lysine S-succinyltransferase Citrate cycle (TCA cycle) EC:2.3.1.61 (r0556)
   Succinyl-CoA + dihydrolipoamide <=> CoA + S-Succinyldihydrolipoamide  (mitochondrion)
   Genes: DLST
   Evidence: PMID 8076640, 9620315

26. 2-oxoglutarate dehydrogenase E1 component Citrate cycle (TCA cycle) EC:1.2.4.2 (r0620)
   lipoamide + 3-Carboxy-1-hydroxypropyl-ThPP <=> Thiamine diphosphate + S-Succinyldihydrolipoamide  (mitochondrion)
   Genes: OGDH
   Evidence: PMID 10676873

27. 2-oxoglutarate dehydrogenase E1 component Citrate cycle (TCA cycle) EC:1.2.4.2 (r0163)
   H+ + 2-Oxoglutarate + Thiamine diphosphate => CO2 + 3-Carboxy-1-hydroxypropyl-ThPP  (mitochondrion)
   Genes: OGDH
   Evidence: PMID 10676873, 3207422

28. 3-methyl-2-oxobutanoate:[dihydrolipoyllysine-residue (2-methylpropanoyl)transferase] lipoyllysine 2-oxidoreductase (decarboxylating, acceptor-2-methylpropanoylating) EC:1.2.4.4 (r0385)
   H+ + 3-methyl-2-oxobutanoate + lipoamide => CO2 + S-(2-Methylpropanoyl)-dihydrolipoamide  (mitochondrion)
   Genes: BCKDHA and BCKDHB and TMEM91
   Evidence: PMID 11839747, 12387880, 15576032

29. 4-methyl-2-oxopentanoate:[dihydrolipoyllysine-residue (2-methylpropanoyl)transferase] lipoyllysine 2-oxidoreductase (decarboxylating, acceptor-2-methylpropanoylating) EC:1.2.4.4 (r0386)
   H+ + 4-methyl-2-oxopentanoate + lipoamide => CO2 + S-(3-Methylbutanoyl)-dihydrolipoamide  (mitochondrion)
   Genes: BCKDHA and BCKDHB and TMEM91
   Evidence: PMID 11839747, 12387880, 15576032

30. 3-methylbutanoyl-CoA:enzyme N6-(dihydrolipoyl)lysine S-(3-methylbutanoyl)transferase Valine, leucine and isoleucine degradation EC:2.3.1.168 (r0656)
   CoA + S-(3-Methylbutanoyl)-dihydrolipoamide => Isovaleryl-CoA + dihydrolipoamide  (mitochondrion)
   Genes: DBT
   Evidence: PMID 1943690

31. Isomaltose 6-alpha-D-glucanohydrolase Starch and sucrose metabolism EC:3.2.1.10 (r0390)
   H2O + Isomaltose <=> 2 D-glucose  (extracellular space)
   Genes: SI
   Evidence: PMID 17194452

32. D-Glyceraldehyde:NAD+ oxidoreductase Glycerolipid metabolism EC:1.2.1.3 (r0392)
   H2O + NAD+ + D-Glyceraldehyde <=> 2 H+ + NADH + D-glycerate  (cytosol)
   Genes: ALDH3A2 or ALDH2 or ALDH1B1 or ALDH9A1 or ALDH7A1
   Evidence: PMID 12705826, 170276, 6189823, 6285247, 8155713

33. ATP:(R)-glycerate 3-phosphotransferase Glycine, serine and threonine metabolism EC:2.7.1.31 (r0339)
   ATP + D-glycerate => ADP + H+ + 3-Phospho-D-glycerate  (cytosol)
   Genes: GLYCTK
   Evidence: PMID 16753811, 216417, 2537226, 6252205

34. N-acetylneuraminate,ferrocytochrome-b5:oxygen oxidoreductase (N-acetyl-hydroxylating) Aminosugars metabolism EC:1.14.18.2 (r0400)
   H2O + O2 + NAD+ + 3 N-acetylneuraminate <=> H+ + NADH + 3 NeuNGc  (cytosol)
   Genes: CMAHP
   Evidence: PMID 11522391, 12192086

35. ATP:Sedoheptulose 7-phosphate 1-phosphotransferase EC:2.7.1.11 (r0408)
   ATP + Sedoheptulose 7-phosphate <=> ADP + H+ + sedoheptulose 1,7-bisphosphate(4-)  (cytosol)
   Genes: PFKL
   Evidence: PMID 4084320, 4272358

36. Sedoheptulose 1,7-bisphosphate D-glyceraldehyde-3-phosphate-lyase Carbon fixation EC:4.1.2.13 (r0407)
   sedoheptulose 1,7-bisphosphate(4-) <=> Dihydroxyacetone phosphate + D-Erythrose 4-phosphate  (cytosol)
   Genes: ALDOC or ALDOB or ALDOA
   Evidence: PMID 10214945, 2198022, 4052378, 4084320, 6952783

37. UTP:Sedoheptulose 7-phosphate 1-phosphotransferase EC:2.7.1.11 (r0409)
   UTP + Sedoheptulose 7-phosphate <=> H+ + UDP + sedoheptulose 1,7-bisphosphate(4-)  (cytosol)
   Genes: PFKL
   Evidence: PMID 11945275

38. Isocitrate:NADP+ oxidoreductase (decarboxylating) Citrate cycle (TCA cycle) EC:1.1.1.42 (r0422)
   NADP+ + Isocitrate <=> H+ + NADPH + oxalatosuccinate(3-)  (cytosol)
   Genes: IDH1 or IDH2
   Evidence: PMID 10521434, 16489927, 9866202

39. Oxalosuccinate:NADP+ oxidoreductase (decarboxylating) Citrate cycle (TCA cycle) EC:1.1.1.42 (r0082)
   H+ + oxalatosuccinate(3-) => 2-Oxoglutarate + CO2  (cytosol)
   Genes: IDH1
   Evidence: PMID 16489927, 9866202

40. Isocitrate:NADP+ oxidoreductase (decarboxylating) Citrate cycle (TCA cycle) EC:1.1.1.42 (r0423)
   NADP+ + Isocitrate => H+ + NADPH + oxalatosuccinate(3-)  (mitochondrion)
   Genes: IDH1 or IDH2
   Evidence: PMID 10521434, 16489927, 9866202

41. Oxalosuccinate:NADP+ oxidoreductase (decarboxylating) Citrate cycle (TCA cycle) EC:1.1.1.42 (r0083)
   H+ + oxalatosuccinate(3-) => 2-Oxoglutarate + CO2  (mitochondrion)
   Genes: (IDH3G and IDH3B and IDH3A) or IDH1 or IDH2
   Evidence: PMID 16489927, 9866202

42. 2-oxoglutarate:[dihydrolipoyllysine-residue succinyltransferase]-lipoyllysine 2-oxidoreductase (decarboxylating, acceptor-succinylating) EC:1.2.4.2 (r0384)
   H+ + 2-Oxoglutarate + lipoamide => CO2 + S-Succinyldihydrolipoamide  (mitochondrion)
   Genes: OGDH
   Evidence: PMID 10676873

43. EC:1.1.1.42 (r0425)
   NAD+ + Isocitrate <=> H+ + NADH + oxalatosuccinate(3-)  (mitochondrion)
   Genes: (IDH3G and IDH3B and IDH3A) or IDH1 or IDH2
   Evidence: PMID 10521434, 16489927, 18484410, 9866202

44. Isocitrate:NADP+ oxidoreductase (decarboxylating) Citrate cycle (TCA cycle) EC:1.1.1.42 (r0424)
   NADP+ + Isocitrate <=> H+ + NADPH + oxalatosuccinate(3-)  (peroxisome)
   Genes: IDH1 or IDH2
   Evidence: PMID 10521434, 16489927, 9866202

45. Oxalosuccinate:NADP+ oxidoreductase (decarboxylating) Citrate cycle (TCA cycle) EC:1.1.1.42 (r0084)
   H+ + oxalatosuccinate(3-) => 2-Oxoglutarate + CO2  (peroxisome)
   Genes: IDH1 or IDH2
   Evidence: PMID 16489927, 9866202

46. 2-Oxoadipate:lipoamde 2-oxidoreductase(decarboxylating and acceptor-succinylating) Lysine degradation EC:1.2.4.2 (r0451)
   H+ + 2-oxoadipate(2-) + lipoamide => CO2 + S-Glutaryldihydrolipoamide  (mitochondrion)
   Genes: OGDH
   Evidence: PMID 10676873

47. Glutaryl-CoA:dihydrolipoamide S-succinyltransferase Lysine degradation EC:2.3.1.61 (r0557)
   CoA + S-Glutaryldihydrolipoamide => glutaryl-CoA(5-) + dihydrolipoamide  (mitochondrion)
   Genes: DLST
   Evidence: PMID 9620315

48. Phenylacetaldehyde:NAD+ oxidoreductase Phenylalanine metabolism / Styrene degradation EC:1.2.1.5 EC:1.2.1.39 (r0546)
   H2O + NAD+ + phenylacetaldehyde => 2 H+ + NADH + phenylacetate  (mitochondrion)
   Genes: ALDH3B1 or ALDH3A1 or ALDH3B2 or ALDH1A3
   Evidence: PMID 15230339

49. Aldehyde:NADP+ oxidoreductase Phenylalanine metabolism EC:1.2.1.5 (r0548)
   H2O + NADP+ + phenylacetaldehyde => 2 H+ + NADPH + phenylacetate  (mitochondrion)
   Genes: ALDH3B1 or ALDH3A1 or ALDH3B2 or ALDH1A3
   Evidence: PMID 17379813, 18621017

50. 4-Nitrophenyl phosphate phosphohydrolase gamma-Hexachlorocyclohexane degradation EC:3.1.3.2 EC:3.1.3.41 EC:3.1.3.1 (r0587)
   H2O + 4-nitrophenyl phosphate(2-) <=> 4-nitrophenolate + phosphate  (extracellular space)
   Genes: ALPL
   Evidence: PMID 11797369, 1730777, 388794

51. L-Fucose ketol-isomerase Fructose and mannose metabolism EC:5.3.1.25 (r0598)
   L-fucose => L-Fuculose  (cytosol)
   Evidence: PMID 457669, 5050937

52. CTP:D-Tagatose 6-phosphate 1-phosphotransferase Galactose metabolism EC:2.7.1.11 (r0610)
   CTP + D-tagatofuranose 6-phosphate(2-) <=> H+ + CDP + D-tagatofuranose 1,6-bisphosphate(4-)  (cytosol)
   Genes: PFKL
   Evidence: PMID 131802, 1810251, 193556, 2987258, 6091737

53. ITP:D-Tagatose 6-phosphate 1-phosphotransferase Galactose metabolism EC:2.7.1.11 (r0611)
   ITP(3-) + D-tagatofuranose 6-phosphate(2-) <=> H+ + IDP(3-) + D-tagatofuranose 1,6-bisphosphate(4-)  (cytosol)
   Genes: PFKL
   Evidence: PMID 131802, 1810251

54. Galactosylglycerol galactohydrolase Galactose metabolism EC:3.2.1.22 EC:3.2.1.23 (r0627)
   H2O + Galactosylglycerol <=> D-Galactose + Glycerol  (extracellular space)
   Genes: GLA
   Evidence: PMID 3569296

55. (5-Glutamyl)-peptide:amino-acid 5-glutamyltransferase Cyanoamino acid metabolism EC:2.3.2.2 (r0648)
   H+ + L-glutamate(1-) + L-3-Cyanoalanine => H2O + gamma-Glutamyl-beta-cyanoalanine  (extracellular space)
   Genes: (GGT5 or GGT1 or GGTLC1 or GGT2P or LOC102724197 or GGT7 or GGT6) or ((GGT5 or GGT1 or GGTLC1 or GGT2P or LOC102724197 or GGT7 or GGT6) and GGTLC2)
   Evidence: PMID 1968061 Closed in the default model.

56. (5-Glutamyl)-peptide:amino-acid 5-glutamyltransferase Cyanoamino acid metabolism EC:2.3.2.2 (r0649)
   H+ + L-glutamate(1-) + L-3-Cyanoalanine => H2O + CO2 + gamma-Glutamyl-3-aminopropiononitrile  (extracellular space)
   Genes: (GGT5 or GGT1 or GGTLC1 or GGT2P or LOC102724197 or GGT7 or GGT6) or ((GGT5 or GGT1 or GGTLC1 or GGT2P or LOC102724197 or GGT7 or GGT6) and GGTLC2)
   Evidence: PMID 1968061 Closed in the default model.

57. (S)-3-Methyl-2-oxopentanoate:[dihydrolipoyllysine-residue (2-methylpropanoyl)transferase] lipoyllysine 2-oxidoreductase (decarboxylating, acceptor-2-methylpropanoylating) EC:1.2.4.4 (r0670)
   H+ + 3-methyl-2-oxopentanoate + lipoamide => CO2 + S-(2-Methylbutanoyl)-dihydrolipoamide  (mitochondrion)
   Genes: BCKDHA and BCKDHB and TMEM91
   Evidence: PMID 11839747, 12387880, 15576032

58. (S)-2-methylbutanoyl-CoA:enzyme N6-(dihydrolipoyl)lysine S-(2-methylbutanoyl)transferase Valine, leucine and isoleucine degradation EC:2.3.1.168 (r0604)
   CoA + S-(2-Methylbutanoyl)-dihydrolipoamide => 2-methylbutanoyl-CoA(4-) + dihydrolipoamide  (mitochondrion)
   Genes: DBT
   Evidence: PMID 1943690

59. 2-Amino-4-hydroxy-6-(erythro-1,2,3-trihydroxypropyl) dihydropteridine triphosphate phosphohydrolase (alkaline optimum) Folate biosynthesis EC:3.1.3.1 (r0707)
   3 H2O + 7,8-dihydroneopterin 3'-triphosphate(4-) <=> 2 H+ + 3 phosphate + Dihydroneopterin  (extracellular space)
   Genes: ALPL
   Evidence: PMID 1730777

60. (S)-3-Hydroxyhexadecanoyl-CoA hydro-lyase Fatty acid elongation in mitochondria / Fatty acid metabolism EC:4.2.1.17 (r0716)
   H2O + trans-Hexadec-2-enoyl-CoA => (S)-3-Hydroxyhexadecanoyl-CoA  (mitochondrion)
   Genes: HADHA and EHHADH and ECHS1
   Evidence: PMID 8012501, 8188243

61. 3-Ketolactose galactohydrolase Galactose metabolism EC:3.2.1.23 (r0737)
   H2O + 3-Ketolactose => D-glucose + 3-Keto-beta-D-galactose  (extracellular space)
   Genes: GLB1
   Evidence: PMID 3109378 Closed in the default model.

62. 3,4-Dihydroxymandelaldehyde:NAD+ oxidoreductase Tyrosine metabolism EC:1.2.1.5 (r0752)
   H2O + NAD+ + 3,4-Dihydroxymandelaldehyde <=> 2 H+ + NADH + 3,4-Dihydroxymandelate  (mitochondrion)
   Genes: ALDH3B1 or ALDH3A1 or ALDH3B2 or ALDH1A3
   Evidence: PMID 10424772, 11958479, 3466164

63. 3,4-Dihydroxymandelaldehyde:NADP+ oxidoreductase Tyrosine metabolism EC:1.2.1.5 (r0753)
   H2O + NADP+ + 3,4-Dihydroxymandelaldehyde => 2 H+ + NADPH + 3,4-Dihydroxymandelate  (mitochondrion)
   Genes: ALDH3B1 or ALDH3A1 or ALDH3B2 or ALDH1A3
   Evidence: PMID 11790142, 12604221

64. 3-Methoxy-4-hydroxyphenylacetaldehyde:NAD+ oxidoreductase Tyrosine metabolism EC:1.2.1.5 (r0754)
   H2O + NAD+ + (4-hydroxy-3-methoxyphenyl)acetaldehyde <=> 2 H+ + NADH + Homovanillate  (mitochondrion)
   Genes: ALDH3B1 or ALDH3A1 or ALDH3B2 or ALDH1A3
   Evidence: PMID 17379813, 18621017

65. 3-Methoxy-4-hydroxyphenylacetaldehyde:NADP+ oxidoreductase Tyrosine metabolism EC:1.2.1.5 (r0755)
   H2O + NADP+ + (4-hydroxy-3-methoxyphenyl)acetaldehyde => 2 H+ + NADPH + Homovanillate  (mitochondrion)
   Genes: ALDH3B1 or ALDH3A1 or ALDH3B2 or ALDH1A3
   Evidence: PMID 1898068

66. 3-Methoxy-4-hydroxyphenylglycolaldehyde:NAD+ oxidoreductase Tyrosine metabolism EC:1.2.1.5 (r0756)
   H2O + NAD+ + 3-Methoxy-4-hydroxyphenylglycolaldehyde <=> 2 H+ + NADH + 3-Methoxy-4-hydroxymandelate  (mitochondrion)
   Genes: ALDH3B1 or ALDH3A1 or ALDH3B2 or ALDH1A3
   Evidence: PMID 17379813, 18621017

67. 3-Methoxy-4-hydroxyphenylglycolaldehyde:NADP+ oxidoreductase Tyrosine metabolism EC:1.2.1.5 (r0757)
   H2O + NADP+ + 3-Methoxy-4-hydroxyphenylglycolaldehyde => 2 H+ + NADPH + 3-Methoxy-4-hydroxymandelate  (mitochondrion)
   Genes: ALDH3B1 or ALDH3A1 or ALDH3B2 or ALDH1A3
   Evidence: PMID 17379813, 18621017

68. Uroporphyrinogen I carboxy-lyase Porphyrin and chlorophyll metabolism EC:4.1.1.37 (r0774)
   4 H+ + UroporphyrinogenI <=> 4 CO2 + CoproporphyrinogenI  (extracellular space)
   Genes: UROD
   Evidence: PMID 17360334

69. Formamidopyrimidine nucleoside triphosphate 7,8-8,9-dihydrolase Folate biosynthesis EC:3.5.4.16 (r0775)
   H2O + Formamidopyrimidine nucleoside triphosphate => 5 H+ + Formate + 2,5-Diaminopyrimidine nucleoside triphosphate  (cytosol)
   Genes: GCH1
   Evidence: PMID 10727395 Closed in the default model.

70. 3-Hydroxy-2-methylpropanoyl-CoA hydrolase EC:3.1.2.4 (r0779)
   H2O + 3-hydroxy-2-methylpropanoyl-CoA(4-) => H+ + CoA + 3-hydroxy-2-methylpropanoate  (mitochondrion)
   Genes: HIBCH
   Evidence: PMID 11580916, 8188708

71. Spontaneous reaction (r0795), EC 1.5.1.20
   H2O + hydroxidodioxidosulfidosulfate(1-) => 2 H+ + sulfate + hydrosulfide  (cytosol)
   Evidence: PMID 1119805, 2383427

72. Virtual reaction/potential definition (r0800)
   2 H2O + 7 S-Adenosyl-L-methionine => 7 H+ + 7 S-Adenosyl-L-homocysteine + CO2 + 6 Activated methyl group  (cytosol)
   Evidence: PMID 12810727, 6884990 Closed in the default model.

73. Citrate oxaloacetate-lyase ((pro-3S)-CH2COO- -->acetate) Citrate cycle (TCA cycle) EC:4.1.3.6 (r1109)
   Citrate <=> acetate + Oxaloacetate  (mitochondrion)
   Evidence: PMID 11741334